Pathway: Arginine biosynthesis - Shewanella baltica OS117
KEGG pathway sbs00220
Organism: Shewanella baltica OS117 (Prokaryotes > Bacteria > other Gammaproteobacteria > Shewanella)
Derived from the reference map by orthology, which does not show that the pathway is active here.
Only part of this genome's gene assignments is listed here.
Class: Metabolism > Amino acid metabolism

[Arginine biosynthesis, ornithine => arginine (module M00844, complete in this genome)]
Step 1: Carbamoyl phosphate + L-Ornithine => L-Citrulline. Carbamoyl phosphate + L-Ornithine <=> Orthophosphate + L-Citrulline (R01398, EC 2.1.3.3). Catalysed by ornithine carbamoyltransferase: Sbal117_4278.
Step 2: L-Citrulline + L-Aspartate => N-(L-Arginino)succinate. ATP + L-Citrulline + L-Aspartate <=> AMP + Diphosphate + N-(L-Arginino)succinate (R01954, EC 6.3.4.5). Catalysed by argininosuccinate synthase: Sbal117_4277.
Step 3: N-(L-Arginino)succinate => L-Arginine + Fumarate. N-(L-Arginino)succinate <=> Fumarate + L-Arginine (R01086, EC 4.3.2.1). Catalysed by argininosuccinate lyase: Sbal117_4276.

[Arginine biosynthesis, glutamate => acetylcitrulline => arginine (module M00845, partly present)]
Step 1: L-Glutamate => N-Acetyl-L-glutamate. Acetyl-CoA + L-Glutamate <=> CoA + N-Acetyl-L-glutamate (R00259, EC 2.3.1.1). Catalysed by amino-acid N-acetyltransferase: Sbal117_0483.
Step 2: N-Acetyl-L-glutamate => N-Acetyl-L-glutamate 5-phosphate. ATP + N-Acetyl-L-glutamate <=> ADP + N-Acetyl-L-glutamate 5-phosphate (R02649, EC 2.7.2.8). Catalysed by acetylglutamate kinase: Sbal117_4279.
Step 3: N-Acetyl-L-glutamate 5-phosphate => N-Acetyl-L-glutamate 5-semialdehyde. N-Acetyl-L-glutamate 5-semialdehyde + Orthophosphate + NADP+ <=> N-Acetyl-L-glutamate 5-phosphate + NADPH + H+ (R03443, EC 1.2.1.38). Catalysed by N-acetyl-gamma-glutamyl-phosphate reductase: Sbal117_4280.
Step 4: N-Acetyl-L-glutamate 5-semialdehyde => N-Acetylornithine. N-Acetylornithine + 2-Oxoglutarate <=> N-Acetyl-L-glutamate 5-semialdehyde + L-Glutamate (R02283, EC 2.6.1.11). Catalysed by acetylornithine/N-succinyldiaminopimelate aminotransferase: Sbal117_0673.
Step 5: N-Acetylornithine + Carbamoyl phosphate => N-Acetyl-L-citrulline. Reaction R07245.
Step 6: N-Acetyl-L-citrulline => L-Citrulline. Reaction R09107.
Step 7: L-Citrulline + L-Aspartate => N-(L-Arginino)succinate. Reaction R01954 (Sbal117_4277), as in step 2 of module M00844.
Step 8: N-(L-Arginino)succinate => L-Arginine + Fumarate. Reaction R01086 (Sbal117_4276), as in step 3 of module M00844.

[Ornithine-ammonia cycle (module M00978, partly present)]
Step 1: Ammonia => L-Glutamine. ATP + L-Glutamate + Ammonia <=> ADP + Orthophosphate + L-Glutamine (R00253, EC 6.3.1.2). Catalysed by glutamine synthetase: Sbal117_0409, Sbal117_1209, Sbal117_2356.
Step 2: L-Glutamine => Carbamoyl phosphate. 2 ATP + L-Glutamine + HCO3- + H2O <=> 2 ADP + Orthophosphate + L-Glutamate + Carbamoyl phosphate (R00575, EC 6.3.5.5). Catalysed by carbamoyl-phosphate synthase large subunit: Sbal117_3443; carbamoyl-phosphate synthase small subunit: Sbal117_3444.
Step 3: Carbamoyl phosphate => L-Citrulline. Reaction R01398 (Sbal117_4278), as in step 1 of module M00844.
Step 4: L-Citrulline => N-(L-Arginino)succinate. Reaction R01954 (Sbal117_4277), as in step 2 of module M00844.
Step 5: N-(L-Arginino)succinate => L-Arginine. Reaction R01086 (Sbal117_4276), as in step 3 of module M00844.
Step 6: L-Arginine => CO2 + Ammonia. Reaction R13308.

[Further reactions]
L-Glutamate <=> Ammonia. L-Glutamate + NAD+ + H2O <=> 2-Oxoglutarate + Ammonia + NADH + H+ (R00243, EC 1.4.1.2). Catalysed by glutamate dehydrogenase: Sbal117_2576.
L-Glutamine => Ammonia. L-Glutamine + H2O <=> L-Glutamate + Ammonia (R00256, EC 3.5.1.2, 6.3.5.5). Catalysed by glutaminase: Sbal117_3176; carbamoyl-phosphate synthase large subunit: Sbal117_3443; carbamoyl-phosphate synthase small subunit: Sbal117_3444.
2-Oxoglutarate => L-Glutamate. L-Alanine + 2-Oxoglutarate <=> Pyruvate + L-Glutamate (R00258, EC 2.6.1.2). Catalysed by alanine-synthesizing transaminase: Sbal117_2358.
2-Oxoglutarate => L-Glutamate. L-Aspartate + 2-Oxoglutarate <=> Oxaloacetate + L-Glutamate (R00355, EC 2.6.1.1). Catalysed by aspartate aminotransferase: Sbal117_2157.

[Modules complete in this genome]
Arginine biosynthesis, ornithine => arginine (M00844)
